iNJ661 (opencobra/m_model_collection): TCA cycle
Organism: Mycobacterium tuberculosis H37Rv
3 reactions and 8 genes.
The model file names no subsystems; reactions are grouped by the subsystem or pathway that their identifiers have in BiGG, VMH, KEGG or MetaCyc, so a group may be only a fragment of its pathway.

1. fumarate reductase (FRD5), EC 1.3.99.1
   Fumarate + Menaquinol 6 <-> Menaquinone 6 + Succinate  (cytosol)
   Genes: frdD [Rv1555] and frdA [Rv1552] and frdB [Rv1553] and frdC [Rv1554]

2. pyruvate carboxylase (PC), EC 6.4.1.1
   Pyruvate + ATP + Bicarbonate -> Oxaloacetate + H+ + ADP + Phosphate  (cytosol)
   Genes: dut [Rv2697c] or pca [Rv2967c]

3. Pyruvate dehydrogenase (dihydrolipoamide dehydrogenase) reversible (PDHcr), EC 1.8.1, 1.8.1.4
   NAD+ + Dihydrolipoamide <-> Lipoamide + H+ + NADH  (cytosol)
   Genes: lpdA [Rv3303c] and Rv0794c